Biosynthesis of amino acids - Altererythrobacter arenosus
KEGG pathway altc01230
Organism: Altererythrobacter arenosus (Prokaryotes > Bacteria > Alphaproteobacteria > Altererythrobacter)
Genes are placed on KEGG's reference pathway by orthology. The organism may not use every step.
Only part of this genome's gene assignments is listed here.
Class: Pathway map

This map presents a modular architecture of the biosynthesis pathways of twenty amino acids, which may be viewed as consisting of the core part and its extensions. The core part is the KEGG module for conversion of three-carbon compounds from glyceraldehyde-3P to pyruvate, together with the pathways around serine and glycine. This KEGG module is the most conserved one in the KEGG MODULE database and is found in almost all the completely sequenced genomes. The extensions are the pathways containing the reaction modules RM001, RM033, RM032, and RM002 for biosynthesis of branched-chain amino acids (left) and basic amino acids (bottom), and the pathways for biosynthesis of histidine and aromatic amino acids (top right). It is interesting to note that the so-called essential amino acids that cannot be synthesized in human and other organisms generally appear in these extensions. Furthermore, the bottom extension of basic amino acids appears to be most divergent containing multiple pathways for lysine biosynthesis and multiple gene sets for arginine biosynthesis.

Valine/isoleucine biosynthesis, pyruvate => valine / 2-oxobutanoate => isoleucine (module M00019, complete in this genome)
Step 1: Pyruvate => (S)-2-Acetolactate. (S)-2-Acetolactate + CO2 <=> 2 Pyruvate (R00226, EC 2.2.1.6). Catalysed by acetolactate synthase I/III small subunit: ilvN (P7228_13215).
Step 2: (S)-2-Acetolactate <=> 3-Hydroxy-3-methyl-2-oxobutanoic acid (R05071, EC 1.1.1.86). Catalysed by ketol-acid reductoisomerase: ilvC (P7228_13210).
Step 3: 3-Hydroxy-3-methyl-2-oxobutanoic acid => (R)-2,3-Dihydroxy-3-methylbutanoate. (R)-2,3-Dihydroxy-3-methylbutanoate + NADP+ <=> 3-Hydroxy-3-methyl-2-oxobutanoic acid + NADPH + H+ (R04440, EC 1.1.1.86). Catalysed by ketol-acid reductoisomerase: ilvC.
* Alternative to steps 2-3: (S)-2-Acetolactate => (R)-2,3-Dihydroxy-3-methylbutanoate. (R)-2,3-Dihydroxy-3-methylbutanoate + NADP+ <=> (S)-2-Acetolactate + NADPH + H+ (R04439, EC 1.1.1.86). Catalysed by ketol-acid reductoisomerase: ilvC.
Step 4: (R)-2,3-Dihydroxy-3-methylbutanoate => 3-Methyl-2-oxobutanoic acid. (R)-2,3-Dihydroxy-3-methylbutanoate <=> 3-Methyl-2-oxobutanoic acid + H2O (R04441, EC 4.2.1.9). Catalysed by dihydroxy-acid dehydratase: ilvD (P7228_07860), ilvD (P7228_14595).
Step 5: 3-Methyl-2-oxobutanoic acid <=> L-Valine. L-Valine + 2-Oxoglutarate <=> 3-Methyl-2-oxobutanoic acid + L-Glutamate (R01214, EC 2.6.1.42). Catalysed by branched-chain amino acid aminotransferase: P7228_11380.
Step 6: New starting compound: 2-Oxobutanoate => (S)-2-Aceto-2-hydroxybutanoate. Pyruvate + 2-Oxobutanoate <=> (S)-2-Aceto-2-hydroxybutanoate + CO2 (R08648, EC 2.2.1.6). Catalysed by acetolactate synthase I/III small subunit: ilvN.
Step 7: (S)-2-Aceto-2-hydroxybutanoate <=> (R)-3-Hydroxy-3-methyl-2-oxopentanoate (R05069, EC 1.1.1.86). Catalysed by ketol-acid reductoisomerase: ilvC.
Step 8: (R)-3-Hydroxy-3-methyl-2-oxopentanoate => (R)-2,3-Dihydroxy-3-methylpentanoate. (R)-2,3-Dihydroxy-3-methylpentanoate + NADP+ <=> (R)-3-Hydroxy-3-methyl-2-oxopentanoate + NADPH + H+ (R05068, EC 1.1.1.86). Catalysed by ketol-acid reductoisomerase: ilvC.
Step 9: (R)-2,3-Dihydroxy-3-methylpentanoate => (S)-3-Methyl-2-oxopentanoic acid. (R)-2,3-Dihydroxy-3-methylpentanoate <=> (S)-3-Methyl-2-oxopentanoic acid + H2O (R05070, EC 4.2.1.9). Catalysed by dihydroxy-acid dehydratase: ilvD.
Step 10: (S)-3-Methyl-2-oxopentanoic acid <=> L-Isoleucine. L-Isoleucine + 2-Oxoglutarate <=> (S)-3-Methyl-2-oxopentanoic acid + L-Glutamate (R02199, EC 2.6.1.42). Catalysed by branched-chain amino acid aminotransferase: P7228_11380.

Histidine biosynthesis, PRPP => histidine (module M00026, complete in this genome)
Step 1: 5-Phospho-alpha-D-ribose 1-diphosphate => 1-(5-Phospho-D-ribosyl)-ATP. 1-(5-Phospho-D-ribosyl)-ATP + Diphosphate <=> ATP + 5-Phospho-alpha-D-ribose 1-diphosphate (R01071, EC 2.4.2.17). Catalysed by ATP phosphoribosyltransferase: hisG (P7228_00740).
Step 2: 1-(5-Phospho-D-ribosyl)-ATP => Phosphoribosyl-AMP. 1-(5-Phospho-D-ribosyl)-ATP + H2O <=> Phosphoribosyl-AMP + Diphosphate (R04035, EC 3.6.1.31). Catalysed by phosphoribosyl-ATP pyrophosphohydrolase: P7228_09740.
Step 3: Phosphoribosyl-AMP => 5-(5-Phospho-D-ribosylaminoformimino)-1-(5-phosphoribosyl)-imidazole-4-carboxamide. Phosphoribosyl-AMP + H2O <=> 5-(5-Phospho-D-ribosylaminoformimino)-1-(5-phosphoribosyl)-imidazole-4-carboxamide (R04037, EC 3.5.4.19). Catalysed by phosphoribosyl-AMP cyclohydrolase: hisI (P7228_13600).
Step 4: 5-(5-Phospho-D-ribosylaminoformimino)-1-(5-phosphoribosyl)-imidazole-4-carboxamide <=> N-(5'-Phospho-D-1'-ribulosylformimino)-5-amino-1-(5''-phospho-D-ribosyl)-4-imidazolecarboxamide (R04640, EC 5.3.1.16). Catalysed by phosphoribosylformimino-5-aminoimidazole carboxamide ribotide isomerase: hisA (P7228_09725).
Step 5: N-(5'-Phospho-D-1'-ribulosylformimino)-5-amino-1-(5''-phospho-D-ribosyl)-4-imidazolecarboxamide => D-erythro-1-(Imidazol-4-yl)glycerol 3-phosphate. N-(5'-Phospho-D-1'-ribulosylformimino)-5-amino-1-(5''-phospho-D-ribosyl)-4-imidazolecarboxamide + L-Glutamine <=> D-erythro-1-(Imidazol-4-yl)glycerol 3-phosphate + 1-(5'-Phosphoribosyl)-5-amino-4-imidazolecarboxamide + L-Glutamate (R04558, EC 4.3.2.10). Catalysed by imidazole glycerol-phosphate synthase subunit HisH: hisH (P7228_06560), hisH (P7228_09720).
Step 6: D-erythro-1-(Imidazol-4-yl)glycerol 3-phosphate => 3-(Imidazol-4-yl)-2-oxopropyl phosphate. D-erythro-1-(Imidazol-4-yl)glycerol 3-phosphate <=> 3-(Imidazol-4-yl)-2-oxopropyl phosphate + H2O (R03457, EC 4.2.1.19). Catalysed by imidazoleglycerol-phosphate dehydratase: hisB (P7228_09715).
Step 7: 3-(Imidazol-4-yl)-2-oxopropyl phosphate => L-Histidinol phosphate. L-Histidinol phosphate + 2-Oxoglutarate <=> 3-(Imidazol-4-yl)-2-oxopropyl phosphate + L-Glutamate (R03243, EC 2.6.1.9). Catalysed by histidinol-phosphate aminotransferase: hisC (P7228_04450).
Step 8: L-Histidinol phosphate => L-Histidinol. L-Histidinol phosphate + H2O <=> L-Histidinol + Orthophosphate (R03013, EC 3.1.3.15). Catalysed by histidinol-phosphatase: hisN (P7228_07000).
Step 9: L-Histidinol => L-Histidinal. L-Histidinol + NAD+ <=> L-Histidinal + NADH + H+ (R03012, EC 1.1.1.23). Catalysed by histidinol dehydrogenase: hisD (P7228_00745).
Step 10: L-Histidinal => L-Histidine. L-Histidinal + H2O + NAD+ <=> L-Histidine + NADH + H+ (R01163, EC 1.1.1.23). Catalysed by histidinol dehydrogenase: hisD.

Lysine biosynthesis, succinyl-DAP pathway, aspartate => lysine (module M00016, complete in this genome)
Step 1: L-Aspartate => 4-Phospho-L-aspartate. Reaction R00480.
Step 2: 4-Phospho-L-aspartate => L-Aspartate 4-semialdehyde. Reaction R02291.
Step 3: L-Aspartate 4-semialdehyde => (2S,4S)-4-Hydroxy-2,3,4,5-tetrahydrodipicolinate. L-Aspartate 4-semialdehyde + Pyruvate <=> (2S,4S)-4-Hydroxy-2,3,4,5-tetrahydrodipicolinate + H2O (R10147, EC 4.3.3.7). Catalysed by 4-hydroxy-tetrahydrodipicolinate synthase: dapA (P7228_12070).
Step 4: (2S,4S)-4-Hydroxy-2,3,4,5-tetrahydrodipicolinate => 2,3,4,5-Tetrahydrodipicolinate. 2,3,4,5-Tetrahydrodipicolinate + NAD+ + H2O <=> (2S,4S)-4-Hydroxy-2,3,4,5-tetrahydrodipicolinate + NADH + H+ (R04198, EC 1.17.1.8). Catalysed by 4-hydroxy-tetrahydrodipicolinate reductase: dapB (P7228_08390). Alternatively: 2,3,4,5-Tetrahydrodipicolinate + NADP+ + H2O <=> (2S,4S)-4-Hydroxy-2,3,4,5-tetrahydrodipicolinate + NADPH + H+ (R04199, EC 1.17.1.8). Catalysed by 4-hydroxy-tetrahydrodipicolinate reductase: dapB.
Step 5: 2,3,4,5-Tetrahydrodipicolinate => N-Succinyl-2-L-amino-6-oxoheptanedioate. Succinyl-CoA + 2,3,4,5-Tetrahydrodipicolinate + H2O <=> CoA + N-Succinyl-2-L-amino-6-oxoheptanedioate (R04365, EC 2.3.1.117). Catalysed by 2,3,4,5-tetrahydropyridine-2,6-dicarboxylate N-succinyltransferase: dapD (P7228_09640).
Step 6: N-Succinyl-2-L-amino-6-oxoheptanedioate => N-Succinyl-LL-2,6-diaminoheptanedioate. Reaction R04475.
Step 7: N-Succinyl-LL-2,6-diaminoheptanedioate => LL-2,6-Diaminoheptanedioate. N-Succinyl-LL-2,6-diaminoheptanedioate + H2O <=> Succinate + LL-2,6-Diaminoheptanedioate (R02734, EC 3.5.1.18). Catalysed by succinyl-diaminopimelate desuccinylase: dapE (P7228_08365).
Step 8: LL-2,6-Diaminoheptanedioate <=> meso-2,6-Diaminoheptanedioate (R02735, EC 5.1.1.7). Catalysed by diaminopimelate epimerase: dapF (P7228_15910).
Step 9: meso-2,6-Diaminoheptanedioate => L-Lysine. meso-2,6-Diaminoheptanedioate <=> L-Lysine + CO2 (R00451, EC 4.1.1.20). Catalysed by diaminopimelate decarboxylase: lysA (P7228_02410).

Glycolysis, core module involving three-carbon compounds (module M00002, complete in this genome)
Step 1: Glycerone phosphate <=> D-Glyceraldehyde 3-phosphate. D-Glyceraldehyde 3-phosphate <=> Glycerone phosphate (R01015, EC 5.3.1.1). Catalysed by triosephosphate isomerase (TIM): tpiA (P7228_14150).
Step 2: D-Glyceraldehyde 3-phosphate <=> 3-Phospho-D-glyceroyl phosphate. D-Glyceraldehyde 3-phosphate + Orthophosphate + NAD+ <=> 3-Phospho-D-glyceroyl phosphate + NADH + H+ (R01061, EC 1.2.1.12). Catalysed by glyceraldehyde 3-phosphate dehydrogenase (phosphorylating): gap (P7228_12895).
Step 3: 3-Phospho-D-glyceroyl phosphate <=> 3-Phospho-D-glycerate. Reaction R01512.
Step 4: 3-Phospho-D-glycerate <=> 2-Phospho-D-glycerate. 2-Phospho-D-glycerate <=> 3-Phospho-D-glycerate (R01518, EC 5.4.2.11). Catalysed by 2,3-bisphosphoglycerate-dependent phosphoglycerate mutase: gpmA (P7228_06790).
Step 5: 2-Phospho-D-glycerate <=> Phosphoenolpyruvate. 2-Phospho-D-glycerate <=> Phosphoenolpyruvate + H2O (R00658, EC 4.2.1.11). Catalysed by enolase 1/2/3: eno (P7228_13450).
Step 6: Phosphoenolpyruvate => Pyruvate. ATP + Pyruvate <=> ADP + Phosphoenolpyruvate (R00200, EC 2.7.1.40). Catalysed by pyruvate kinase: pyk (P7228_07705).

Pentose phosphate pathway, non-oxidative phase, fructose-6P => ribose-5P (module M00007, complete in this genome)
Step 1: D-Fructose 6-phosphate + D-Glyceraldehyde 3-phosphate <=> D-Erythrose 4-phosphate + D-Xylulose 5-phosphate (R01067, EC 2.2.1.1). Catalysed by transketolase: tkt (P7228_12890).
Step 2: D-Erythrose 4-phosphate + D-Fructose 6-phosphate <=> Sedoheptulose 7-phosphate + D-Glyceraldehyde 3-phosphate. Sedoheptulose 7-phosphate + D-Glyceraldehyde 3-phosphate <=> D-Erythrose 4-phosphate + D-Fructose 6-phosphate (R08575, EC 2.2.1.2). Catalysed by transaldolase: fsa (P7228_11030).
Step 3: Sedoheptulose 7-phosphate + D-Glyceraldehyde 3-phosphate <=> D-Ribose 5-phosphate + D-Xylulose 5-phosphate (R01641, EC 2.2.1.1). Catalysed by transketolase: tkt.
Step 4: D-Xylulose 5-phosphate <=> D-Ribulose 5-phosphate. D-Ribulose 5-phosphate <=> D-Xylulose 5-phosphate (R01529, EC 5.1.3.1). Catalysed by ribulose-phosphate 3-epimerase: rpe (P7228_05640).
Step 5: D-Ribulose 5-phosphate <=> D-Ribose 5-phosphate. D-Ribose 5-phosphate <=> D-Ribulose 5-phosphate (R01056, EC 5.3.1.6). Catalysed by ribose 5-phosphate isomerase B: rpiB (P7228_13375).

Shikimate pathway, phosphoenolpyruvate + erythrose-4P => chorismate (module M00022, complete in this genome)
Step 1: Phosphoenolpyruvate + D-Erythrose 4-phosphate => 2-Dehydro-3-deoxy-D-arabino-heptonate 7-phosphate. Reaction R01826.
Step 2: 2-Dehydro-3-deoxy-D-arabino-heptonate 7-phosphate => 3-Dehydroquinate. 2-Dehydro-3-deoxy-D-arabino-heptonate 7-phosphate <=> 3-Dehydroquinate + Orthophosphate (R03083, EC 4.2.3.4). Catalysed by 3-dehydroquinate synthase: aroB (P7228_14945).
Step 3: 3-Dehydroquinate => 3-Dehydroshikimate. Reaction R03084.
Step 4: 3-Dehydroshikimate => Shikimate. Shikimate + NADP+ <=> 3-Dehydroshikimate + NADPH + H+ (R02413, EC 1.1.1.25). Catalysed by shikimate dehydrogenase: aroE (P7228_06185).
Step 5: Shikimate => Shikimate 3-phosphate. Reaction R02412.
Step 6: Shikimate 3-phosphate => 5-O-(1-Carboxyvinyl)-3-phosphoshikimate. Phosphoenolpyruvate + Shikimate 3-phosphate <=> Orthophosphate + 5-O-(1-Carboxyvinyl)-3-phosphoshikimate (R03460, EC 2.5.1.19). Catalysed by 3-phosphoshikimate 1-carboxyvinyltransferase: aroA (P7228_12330).
Step 7: 5-O-(1-Carboxyvinyl)-3-phosphoshikimate => Chorismate. 5-O-(1-Carboxyvinyl)-3-phosphoshikimate <=> Chorismate + Orthophosphate (R01714, EC 4.2.3.5). Catalysed by chorismate synthase: aroC (P7228_08545).

Tryptophan biosynthesis, chorismate => tryptophan (module M00023, complete in this genome)
Step 1: Chorismate => Anthranilate. Chorismate + Ammonia <=> Anthranilate + Pyruvate + H2O (R00985, EC 4.1.3.27). Catalysed by anthranilate synthase component I: trpE (P7228_14160). Alternatively: Chorismate + L-Glutamine <=> Anthranilate + Pyruvate + L-Glutamate (R00986, EC 4.1.3.27). Catalysed by anthranilate synthase component I: trpE.
Step 2: Anthranilate => N-(5-Phospho-D-ribosyl)anthranilate. Reaction R01073.
Step 3: N-(5-Phospho-D-ribosyl)anthranilate => 1-(2-Carboxyphenylamino)-1-deoxy-D-ribulose 5-phosphate. Reaction R03509.
Step 4: 1-(2-Carboxyphenylamino)-1-deoxy-D-ribulose 5-phosphate => Indoleglycerol phosphate. 1-(2-Carboxyphenylamino)-1-deoxy-D-ribulose 5-phosphate <=> Indoleglycerol phosphate + CO2 + H2O (R03508, EC 4.1.1.48). Catalysed by indole-3-glycerol phosphate synthase: trpC (P7228_14185).
Step 5: Indoleglycerol phosphate => L-Tryptophan. L-Serine + Indoleglycerol phosphate <=> L-Tryptophan + D-Glyceraldehyde 3-phosphate + H2O (R02722, EC 4.2.1.20). Catalysed by tryptophan synthase alpha chain: trpA (P7228_12215).

Serine biosynthesis, glycerate-3P => serine (module M00020, partly present)
Step 1: 3-Phospho-D-glycerate <=> 3-Phosphonooxypyruvate. 3-Phospho-D-glycerate + NAD+ <=> 3-Phosphonooxypyruvate + NADH + H+ (R01513, EC 1.1.1.95). Catalysed by D-3-phosphoglycerate dehydrogenase / 2-oxoglutarate reductase: serA (P7228_02480).
Step 2: 3-Phosphonooxypyruvate <=> O-Phospho-L-serine. Reaction R04173.
Step 3: O-Phospho-L-serine => L-Serine. O-Phospho-L-serine + H2O <=> L-Serine + Orthophosphate (R00582, EC 3.1.3.3). Catalysed by phosphoserine phosphatase: serB (P7228_13230).

Arginine biosynthesis, ornithine => arginine (module M00844, partly present)
Step 1: Carbamoyl phosphate + L-Ornithine => L-Citrulline. Carbamoyl phosphate + L-Ornithine <=> Orthophosphate + L-Citrulline (R01398, EC 2.1.3.3). Catalysed by ornithine carbamoyltransferase: argF (P7228_07115).
Step 2: L-Citrulline + L-Aspartate => N-(L-Arginino)succinate. Reaction R01954.
Step 3: N-(L-Arginino)succinate => L-Arginine + Fumarate. N-(L-Arginino)succinate <=> Fumarate + L-Arginine (R01086, EC 4.3.2.1). Catalysed by argininosuccinate lyase: argH (P7228_02400).

Further reactions
* L-Homoserine => O-Phospho-L-homoserine. ATP + L-Homoserine <=> ADP + O-Phospho-L-homoserine (R01771, EC 2.7.1.39). Catalysed by homoserine kinase type II: thrB (P7228_02935).
* L-Cystathionine => L-Homocysteine. L-Cystathionine + H2O <=> L-Homocysteine + Ammonia + Pyruvate (R01286, EC 4.4.1.13). Catalysed by cysteine-S-conjugate beta-lyase: metC (P7228_02555).
* N-Acetyl-L-glutamate => N-Acetyl-L-glutamate 5-phosphate. ATP + N-Acetyl-L-glutamate <=> ADP + N-Acetyl-L-glutamate 5-phosphate (R02649, EC 2.7.2.8). Catalysed by acetylglutamate kinase: argB (P7228_04650).
* N-Acetyl-L-glutamate 5-phosphate => N-Acetyl-L-glutamate 5-semialdehyde. N-Acetyl-L-glutamate 5-semialdehyde + Orthophosphate + NADP+ <=> N-Acetyl-L-glutamate 5-phosphate + NADPH + H+ (R03443, EC 1.2.1.38). Catalysed by N-acetyl-gamma-glutamyl-phosphate reductase: argC (P7228_02810).
* L-Methionine => S-Adenosyl-L-methionine. Orthophosphate + Diphosphate + S-Adenosyl-L-methionine <=> ATP + L-Methionine + H2O (R00177, EC 2.5.1.6). Catalysed by S-adenosylmethionine synthetase: metK (P7228_07490).
* L-Glutamate => L-Glutamyl 5-phosphate. ATP + L-Glutamate <=> ADP + L-Glutamyl 5-phosphate (R00239, EC 2.7.2.11). Catalysed by glutamate 5-kinase: proB (P7228_02605).
* (R)-2-Methylmalate => 2-Methylmaleate. (R)-2-Methylmalate <=> 2-Methylmaleate + H2O (R03896, EC 4.2.1.35). Catalysed by 3-isopropylmalate/(R)-2-methylmalate dehydratase small subunit: leuD (P7228_01940), leuD (P7228_10105).
* 2-Methylmaleate => D-erythro-3-Methylmalate. 2-Methylmaleate + H2O <=> D-erythro-3-Methylmalate (R03898, EC 4.2.1.35). Catalysed by 3-isopropylmalate/(R)-2-methylmalate dehydratase small subunit: leuD.
* D-erythro-3-Methylmalate => 2-Oxobutanoate. 2-Oxobutanoate + CO2 + NADH + H+ <=> D-erythro-3-Methylmalate + NAD+ (R00994, EC 1.1.1.85). Catalysed by 3-isopropylmalate dehydrogenase: leuB (P7228_11410).
* Phenylpyruvate => L-Phenylalanine. L-Phenylalanine + 2-Oxoglutarate <=> Phenylpyruvate + L-Glutamate (R00694, EC 2.6.1.9). Catalysed by histidinol-phosphate aminotransferase: hisC.
* 3-(4-Hydroxyphenyl)pyruvate => L-Tyrosine. L-Tyrosine + 2-Oxoglutarate <=> 3-(4-Hydroxyphenyl)pyruvate + L-Glutamate (R00734, EC 2.6.1.9). Catalysed by histidinol-phosphate aminotransferase: hisC.
* Citrate <=> Isocitrate (R01324, EC 4.2.1.3). Catalysed by aconitate hydratase A / 2-methylisocitrate dehydratase: acnA (P7228_08595).
* O-Acetyl-L-serine + Hydrogen sulfide => L-Cysteine. O-Acetyl-L-serine + Hydrogen sulfide <=> L-Cysteine + Acetate (R00897, EC 2.5.1.47). Catalysed by cysteine synthase: cysK (P7228_13620).
* 3-Methyl-2-oxobutanoic acid => alpha-Isopropylmalate. alpha-Isopropylmalate + CoA <=> Acetyl-CoA + 3-Methyl-2-oxobutanoic acid + H2O (R01213, EC 2.3.3.13). Catalysed by 2-isopropylmalate synthase: leuA (P7228_13185).
* alpha-Isopropylmalate => (2R,3S)-3-Isopropylmalate. (2R,3S)-3-Isopropylmalate <=> alpha-Isopropylmalate (R10170, EC 4.2.1.33). Catalysed by 3-isopropylmalate/(R)-2-methylmalate dehydratase small subunit: leuD.
* (2R,3S)-3-Isopropylmalate => 4-Methyl-2-oxopentanoate. (2R,3S)-3-Isopropylmalate + NAD+ <=> 4-Methyl-2-oxopentanoate + CO2 + NADH + H+ (R10052, EC 1.1.1.85). Catalysed by 3-isopropylmalate dehydrogenase: leuB.
* L-Glutamate => L-Glutamine. ATP + L-Glutamate + Ammonia <=> ADP + Orthophosphate + L-Glutamine (R00253, EC 6.3.1.2). Catalysed by glutamine synthetase: glnA (P7228_02820).
* L-Glutamine => L-Glutamate. 2 L-Glutamate + NADP+ <=> L-Glutamine + 2-Oxoglutarate + NADPH + H+ (R00114, EC 1.4.1.13). Catalysed by glutamate synthase (NADPH) large chain: gltB (P7228_05315).
* Glycine <=> L-Serine. 5,10-Methylenetetrahydrofolate + Glycine + H2O <=> Tetrahydrofolate + L-Serine (R00945, EC 2.1.2.1). Catalysed by glycine hydroxymethyltransferase: glyA (P7228_13370).
* O-Phospho-L-serine => L-Cysteine. O-Phospho-L-serine + Hydrogen sulfide <=> L-Cysteine + Orthophosphate (R07274, EC 2.5.1.47). Catalysed by cysteine synthase: cysK.
* L-Phenylalanine => L-Tyrosine. Tetrahydrobiopterin + L-Phenylalanine + Oxygen <=> Dihydrobiopterin + L-Tyrosine + H2O (R01795, EC 1.14.16.1). Catalysed by phenylalanine-4-hydroxylase: phhA (P7228_05235).
* L-Histidinol => L-Histidine. L-Histidinol + 2 NAD+ + H2O <=> L-Histidine + 2 NADH + 2 H+ (R01158, EC 1.1.1.23). Catalysed by histidinol dehydrogenase: hisD.
* L-Leucine <=> 4-Methyl-2-oxopentanoate. L-Leucine + 2-Oxoglutarate <=> 4-Methyl-2-oxopentanoate + L-Glutamate (R01090, EC 2.6.1.42). Catalysed by branched-chain amino acid aminotransferase: P7228_11380.

Modules complete in this genome
* Valine/isoleucine biosynthesis, pyruvate => valine / 2-oxobutanoate => isoleucine (M00019)
* Cysteine biosynthesis, serine => cysteine (M00021)
* Shikimate pathway, phosphoenolpyruvate + erythrose-4P => chorismate (M00022)
* Tryptophan biosynthesis, chorismate => tryptophan (M00023)
* Histidine biosynthesis, PRPP => histidine (M00026)
* Ornithine biosynthesis, glutamate => ornithine (M00028)
* Citrate cycle, first carbon oxidation, oxaloacetate => 2-oxoglutarate (M00010)
* Glycolysis, core module involving three-carbon compounds (M00002)
* Pentose phosphate pathway, non-oxidative phase, fructose-6P => ribose-5P (M00007)
* Proline biosynthesis, glutamate => proline (M00015)
* Lysine biosynthesis, succinyl-DAP pathway, aspartate => lysine (M00016)
* Isoleucine biosynthesis, threonine => 2-oxobutanoate => isoleucine (M00570)
* Leucine biosynthesis, 2-oxoisovalerate => 2-oxoisocaproate (M00432)
